YH_bin_27_pep (JianfengLiu1/Biohydrogen_GEMs_iMeta), a genome-scale metabolic model of an organism or community that the file does not name: subsystems with one or two reactions
The model file names no subsystems; reactions are grouped by the subsystem or pathway that their identifiers have in BiGG, VMH, KEGG or MetaCyc, so a group may be only a fragment of its pathway.

Pantothenate and CoA biosynthesis
1. 2-dehydropantoate formaldehyde-lyase (3-methyl-2-oxobutanoate-forming) (2DHPFALDL), EC 2.1.2.11, 4.1.2.12
   2-Dehydropantoate <=> 3-Methyl-2-oxobutanoate + Formaldehyde  (cytosol)
   Genes: YH_bin_27_GM000753

PHB byosynthesis
1. Acetoacetyl CoA reductase (AACOAR_syn), EC 1.1.1.36
   Acetoacetyl-CoA + H+ + NADPH <=> (R)-3-Hydroxybutyryl-CoA + NADP+  (cytosol)

Secondary transporters
1. ABG4t2
   4-aminobenzoate-glutamate [extracellular space] + H+ [extracellular space] => 4-aminobenzoate-glutamate [cytosol] + H+ [cytosol]
   Genes: YH_bin_27_GM001726
2. NAt6
   H+ [extracellular space] + Sodium [extracellular space] => H+ [cytosol] + Sodium [cytosol]
   Genes: YH_bin_27_GM001329

Propanoate metabolism
1. Acetyl-CoA synthase (propionate) (ACS2), EC 6.2.1.17
   ATP + CoA + Propionate (n-C3:0) => AMP + Propanoyl-CoA + Diphosphate  (cytosol)
   Genes: YH_bin_27_GM000183
2. Propionyl-CoA carboxylase (PPCOAC), EC 6.4.1.3
   ATP + Bicarbonate + Propanoyl-CoA => ADP + H+ + (S)-Methylmalonyl-CoA + Phosphate  (cytosol)
   Genes: YH_bin_27_GM000161

Energy Production and Conversion
1. Acetyl-CoA synthetase (ACS_1)
   Acetate + ATP + CoA => Acetyl-CoA + AMP + Diphosphate  (cytosol)
   Genes: YH_bin_27_GM000183

Alternate Carbon, Butanediol Metabolism
1. Acetoin dehydrogenase (ACTD2)
   R Acetoin + CoA + NAD+ => Acetaldehyde + Acetyl-CoA + H+ + NADH  (cytosol)
   Genes: YH_bin_27_GM000530 and YH_bin_27_GM001239

Thiamine metabolism
1. 4 amino 5 hydroxymethyl 2 methylpyrimidine synthetase (AHMMPS)
   5-amino-1-(5-phospho-D-ribosyl)imidazole + 2 H+ => 4-Amino-5-hydroxymethyl-2-methylpyrimidine + Glycolaldehyde + Phosphate  (cytosol)
   Genes: YH_bin_27_GM000321

Coenzymes and prosthetic groups
1. 4 amino 5 hydroxymethyl 2 methylpyrimidine synthetase (AHMMPS_1)
   5-amino-1-(5-phospho-D-ribosyl)imidazole + H2O => 4-Amino-5-hydroxymethyl-2-methylpyrimidine + Glycolaldehyde + 0.5 O2 + Phosphate  (cytosol)
   Genes: YH_bin_27_GM001046

Purine metabolism (De novo)
1. Phosphoribosylaminoimidazole carboxylase  ATP dependent (AIRC1)
   5-amino-1-(5-phospho-D-ribosyl)imidazole + ATP + CO2 + H2O => 5-amino-1-(5-phospho-D-ribosyl)imidazole-4-carboxylate + ADP + 2 H+ + Phosphate  (cytosol)
   Genes: YH_bin_27_GM001000
2. Phosphoribosylamine---glycine ligase (PPRGL), EC 6.3.4.13
   ATP + Glycine + 5-Phospho-beta-D-ribosylamine <=> ADP + N1-(5-Phospho-D-ribosyl)glycinamide + H+ + Phosphate  (cytosol)
   Genes: YH_bin_27_GM000999

IMP Biosynthesis
1. Phosphoribosylaminoimidazole carboxylase (AIRCr), EC 4.1.1.21
   5-amino-1-(5-phospho-D-ribosyl)imidazole + CO2 <=> 5-amino-1-(5-phospho-D-ribosyl)imidazole-4-carboxylate + H+  (cytosol)
   Genes: YH_bin_27_GM001000

Carbohydrate Metabolism
1. N-acetyl-D-mannosamine kinase (AMANK_1)
   N-Acetyl-D-mannosamine + ATP => N-Acetyl-D-mannosamine 6-phosphate + ADP + H+  (cytosol)
   Genes: YH_bin_27_GM001981

ATP-driven transport
1. L-arginine transport via ABC system (ARGabc), EC 3.6.3.21
   L-Arginine [extracellular space] + ATP [cytosol] + H2O [cytosol] => ADP [cytosol] + L-Arginine [cytosol] + H+ [cytosol] + Phosphate [cytosol]
   Genes: YH_bin_27_GM000384 or YH_bin_27_GM001274
2. NAabc
   ATP [cytosol] + H2O [cytosol] + Sodium [extracellular space] => ADP [cytosol] + H+ [cytosol] + Sodium [cytosol] + Phosphate [cytosol]
   Genes: YH_bin_27_GM001626 or YH_bin_27_GM001627

Nicotinate and nicotinamide metabolism
1. L-aspartate oxidase (ASPO2), EC 1.4.1.21
   L-Aspartate + NAD+ => 2 H+ + Iminoaspartate + NADH  (cytosol)
   Genes: YH_bin_27_GM001694

Aromatic Compound degradation
1. Benzoate CoA ligase (BCOALIG), EC 6.2.1.25
   ATP + Benzoate + CoA + 4 H+ => AMP + Benzoyl-CoA + Diphosphate  (cytosol)
2. Benzoylsuccinyl-CoA thiolase (BSCT)
   CoA + 4 H+ + O-Succinylbenzoyl-CoA <=> Benzoyl-CoA + Succinyl-CoA  (cytosol)

ROS Detoxification
1. Catalase (CAT), EC 1.11.1.21, 1.11.1.6
   2 Hydrogen peroxide => 2 H2O + O2  (cytosol)
   Genes: YH_bin_27_GM000078

Glyoxylate and dicarboxylate metabolism
1. 2-dehydro-3-deoxy-phosphogluconate aldolase (DDPGA), EC 4.1.3.16, 4.1.3.42
   4 Hydroxy 2 oxoglutarate <=> Glyoxylate + Pyruvate  (cytosol)
   Genes: YH_bin_27_GM000741 and YH_bin_27_GM001021
2. (3R)-3-Hydroxybutanoyl-CoA hydro-lyase (HBCHLR), EC 4.2.1.55
   (R)-3-Hydroxybutyryl-CoA <=> Crotonoyl-CoA + H2O  (cytosol)
   Genes: YH_bin_27_GM001552

Alternate Carbon and Nitrogen source, D Amino acids Metabolism
1. Methionine racemase (DLMETR)
   L-Methionine <=> D-Methionine  (cytosol)
   Genes: YH_bin_27_GM001710

Energy Metabolism
1. Menaquinone:FAD oxidoreductase (FADMQOR)
   FADH2 + Menaquinone 8 => FAD + Menaquinol 8  (cytosol)
   Genes: YH_bin_27_GM001249 or (YH_bin_27_GM000050 and YH_bin_27_GM001249)

Fructose and mannose metabolism
1. D Fructose 1 phosphate D glyceraldehyde 3 phosphate lyase (FBA2), EC 4.1.2.13
   D-Fructose 1-phosphate <=> Dihydroxyacetone phosphate + D-Glyceraldehyde  (cytosol)
   Genes: YH_bin_27_GM001789
2. Mannose 1 phosphate guanylyltransferase (MAN1PT), EC 2.7.7.13
   GTP + H+ + D-Mannose 1-phosphate => GDP-D-mannose + Diphosphate  (cytosol)
   Genes: YH_bin_27_GM001317

Methane metabolism
1. Formate dehydrogenase (FDH), EC 1.2.1.2
   Formate + NAD+ => CO2 + NADH  (cytosol)
   Genes: YH_bin_27_GM000180

Galactose metabolism
1. Galactose 1 phosphate uridylyltransferase (GALT), EC 2.7.7.10, 2.7.7.64
   Alpha-D-Galactose 1-phosphate + H+ + UTP <=> Diphosphate + UDPgalactose  (cytosol)
   Genes: YH_bin_27_GM000436

One carbon pool by folate
1. Glycine cleavage complex (GCCb), EC 2.1.2.10
   S Aminomethyldihydrolipoylprotein CH6NS2X + 5,6,7,8-Tetrahydrofolate => Dihydrolipolprotein H2S2X + 5,10-Methylenetetrahydrofolate + Ammonium  (cytosol)
   Genes: YH_bin_27_GM000722

Glyoxylate Metabolism
1. Glyoxalate carboligase (GLXCL), EC 4.1.1.47
   2 Glyoxylate + H+ => 2-Hydroxy-3-oxopropanoate + CO2  (cytosol)
2. Glycolate dehydrogenase (NAD) (GLYCLTDx), EC 1.1.1.26, 1.1.1.29, 1.1.1.79
   Glyoxylate + H+ + NADH => Glycolate + NAD+  (cytosol)
   Genes: YH_bin_27_GM000629

Glutathione metabolism
1. Glutathione hydralase (periplasmic) (GTHRDH_syn), EC 3.4.19.13
   Reduced glutathione + H2O => Cys Gly + L-Glutamate  (cytosol)
   Genes: YH_bin_27_GM001587

Nitrite metabolism
1. Hydroxylamine reductase (HAMR), EC 1.7.1.10, 1.7.99.1
   2 H+ + Hydroxylamine + NADH <=> H2O + NAD+ + Ammonium  (cytosol)
   Genes: YH_bin_27_GM001091

Sulfite metabolism
1. 3-Mercaptopyruvate:Cyanide Sulfurtransferase (HMR_6515)
   Mercaptopyruvate + Sulfite => Pyruvate + Thiosulfate  (cytosol)

Amino acids and related molecules
1. Imidazole glycerol 3 phosphate synthase (IG3PS_1), EC 2.4.2.-, 4.1.3.-
   L-Glutamine + 5-[(5-phospho-1-deoxyribulos-1-ylamino)methylideneamino]-1-(5-phosphoribosyl)imidazole-4-carboxamide => 5-Amino-1-(5-Phospho-D-ribosyl)imidazole-4-carboxamide + D-erythro-1-(Imidazol-4-yl)glycerol 3-phosphate + L-Glutamate + H+  (cytosol)
   Genes: YH_bin_27_GM000259
2. Imidazolonepropionase (IZPN_1), EC 3.5.2.7
   4-Imidazolone-5-propanoate + H2O => N-Formimidoyl-L-glutamate  (cytosol)
   Genes: YH_bin_27_GM001767

Fatty acid elongation
1. B-ketoacyl synthetase (palmitate, n-C16:0) (KAS8), EC 2.3.1.41, 2.3.1.85
   Acetyl-CoA + 20 H+ + 7 Malonyl CoA + 14 NADPH => 7 CO2 + 8 CoA + 6 H2O + Hexadecanoate (n-C16:0) + 14 NADP+  (cytosol)
   Genes: YH_bin_27_GM000005 and YH_bin_27_GM000331 and YH_bin_27_GM001283

Alternate Carbon and Nitrogen source, Dipeptide Metabolism
1. Hydrolysis of Leucylleucine in the small intestine for cellular uptake (LEULEULAPc), EC 3.4.13
   H2O + Leucylleucine <=> 2 L-Leucine  (cytosol)

Lysine metabolism
1. Lysine racemase (LYSRC), EC 5.1.1.5, 5.1.1.9
   L-Lysine <=> D-Lysine  (cytosol)
   Genes: YH_bin_27_GM001710

Starch and sucrose metabolism
1. Maltose 6  phosphate glucosidase (MAL6PG), EC 3.2.1.122
   H2O + Maltose 6'-phosphate <=> D-Glucose 6-phosphate + D-Glucose  (cytosol)
2. Alpha glucosidase (MALT), EC 3.2.1.20
   H2O + Maltose => 2 D-Glucose  (cytosol)
   Genes: YH_bin_27_GM001588

Inositol phosphate metabolism
1. Myo Inositol 1 phosphate synthase (MI1PS), EC 5.5.1.4
   D-Glucose 6-phosphate => 1D-myo-Inositol 1-phosphate  (cytosol)
   Genes: YH_bin_27_GM001717

Cofactor biosynthesis: Folate biosynthesis
1. 5, 10 methylenetetrahydrofolate reductase NADPH (MTHFR3_1), EC 1.5.1.20
   2 H+ + 5,10-Methylenetetrahydrofolate + NADPH => 5-Methyltetrahydrofolate + NADP+  (cytosol)
   Genes: YH_bin_27_GM000305

Oxidoreduction of electron transfer metabolites
1. NADH dehydrogenase (ubiquinone-8 & 3.5 protons) (NADH6), EC 1.6.5.3
   4.5 H+ [cytosol] + NADH [cytosol] + Ubiquinone-8 [cytosol] => 3.5 H+ [extracellular space] + NAD+ [cytosol] + Ubiquinol-8 [cytosol]
   Genes: YH_bin_27_GM002129 and YH_bin_27_GM002130
2. Succinyl-coA reductase (NADPH) (SSCOARy), EC 1.2.1.76
   H+ + NADPH + Succinyl-CoA <=> CoA + NADP+ + Succinic semialdehyde  (cytosol)

beta-Alanine metabolism
1. Nalpha-(beta-alanyl)-L-histidine hydrolase IR (NBAHH_ir)
   L-Carnosine + H2O => Beta-Alanine + L-Histidine  (cytosol)
   Genes: YH_bin_27_GM000985

Other
1. Ammomnium proton dissociation (NH3c)
   H+ + Ammonia <=> Ammonium  (cytosol)
   Genes: none (spontaneous)

Biomass and maintenance functions
1. Nucleoside-triphosphatase (ATP) (NTP1), EC 3.6.1.15, 3.6.1.3, 3.6.1.5, 3.6.1.8, 3.6.3.1, 3.6.3.10, 3.6.3.11, 3.6.3.12, 3.6.3.14, 3.6.3.15, 3.6.3.16, 3.6.3.17, 3.6.3.18, 3.6.3.19, 3.6.3.2, 3.6.3.20, 3.6.3.21, 3.6.3.22, 3.6.3.23, 3.6.3.24, 3.6.3.25, 3.6.3.26, 3.6.3.27, 3.6.3.28, 3.6.3.29, 3.6.3.3, 3.6.3.30, 3.6.3.31, 3.6.3.32, 3.6.3.33, 3.6.3.34, 3.6.3.35, 3.6.3.36, 3.6.3.37, 3.6.3.38, 3.6.3.39, 3.6.3.4, 3.6.3.40, 3.6.3.41, 3.6.3.42, 3.6.3.43, 3.6.3.44, 3.6.3.46, 3.6.3.47, 3.6.3.48, 3.6.3.49, 3.6.3.5, 3.6.3.50, 3.6.3.51, 3.6.3.52, 3.6.3.53, 3.6.3.54, 3.6.3.6, 3.6.3.7, 3.6.3.8, 3.6.3.9, 3.6.4.1, 3.6.4.10, 3.6.4.11, 3.6.4.12, 3.6.4.13, 3.6.4.2, 3.6.4.3, 3.6.4.4, 3.6.4.5, 3.6.4.6, 3.6.4.7, 3.6.4.8, 3.6.4.9
   ATP + H2O => ADP + H+ + Phosphate  (cytosol)
   Genes: YH_bin_27_GM000890 or YH_bin_27_GM002117
2. ATP maintenance requirement (ATPM), EC 3.6.1.15, 3.6.1.3, 3.6.1.5
   ATP + H2O => ADP + H+ + Phosphate  (cytosol)

Vitamin B6 metabolism
1. P52O
   2-Oxoglutarate + Pyridoxamine 5'-phosphate => D-Glutamate + Pyridoxal 5'-phosphate  (cytosol)

Sulfur metabolism
1. PAPSSH, EC 3.6.2.2
   2 H+ + Adenosine 3',5'-bisphosphate + Sulfate <=> H2O + 3'-Phosphoadenylyl sulfate  (cytosol)

TCA cycle
1. Pyruvate carboxylase (PC), EC 6.4.1.1
   ATP + Bicarbonate + Pyruvate => ADP + H+ + Oxaloacetate + Phosphate  (cytosol)
   Genes: YH_bin_27_GM000160 or (YH_bin_27_GM000160 and YH_bin_27_GM001021)
2. Pyruvate dehydrogenase (dihydrolipoamide dehydrogenase) reversible (PDHcr), EC 1.8.1.4
   Dihydrolipoamide + NAD+ => H+ + Lipoamide + NADH  (cytosol)
   Genes: YH_bin_27_GM001239

Central Metabolism
1. Pyruvate,phosphate dikinase. (PPDK), EC 2.7.9.1
   ATP + Phosphate + Pyruvate => AMP + H+ + Phosphoenolpyruvate + Diphosphate  (cytosol)
   Genes: YH_bin_27_GM001174

CoA Biosynthesis
1. 4'-Phosphopantothenate:L-cysteine ligase (PPNCL3), EC 6.3.2.5
   D-4'-Phosphopantothenate + ATP + L-Cysteine => N-((R)-4-Phosphopantothenoyl)-L-cysteine + AMP + H+ + Diphosphate  (cytosol)
   Genes: YH_bin_27_GM001822

Nucleotides and nucleic acids
1. Phosphoribosylaminoimidazole synthetase (PRAIS_1), EC 6.3.3.1
   ATP + 2-(Formamido)-N1-(5-phospho-D-ribosyl)acetamidine => ADP + 5-amino-1-(5-phospho-D-ribosyl)imidazole + H+ + Phosphate  (cytosol)
   Genes: YH_bin_27_GM000046

Translation
1. Pseudouridylate synthase (PSUDS)
   Alpha-D-Ribose 5-phosphate + Uracil => H2O + Pseudouridine 5 phosphate  (cytosol)
   Genes: YH_bin_27_GM001813

Selenoamino acid metabolism
1. Se-Adenosylselenohomocysteine hydrolase (SEAHCYSHYD), EC 3.3.1.1
   H2O + Se-Adenosylselenohomocysteine => Adenosine + Selenohomocysteine  (cytosol)
   Genes: YH_bin_27_GM001782
2. Se-Adenosylselenohomocysteine hydrolase (SEAHCYSHYD_1), EC 3.3.1.1
   H2O + Se-Adenosylselenohomocysteine <=> Adenosine + Selenohomocysteine  (cytosol)

Glycogen and sucrose metabolism
1. Sucrose phosphate synthase (SPS), EC 2.4.1.14
   D-Fructose 6-phosphate + UDPglucose => H+ + Sucrose 6-phosphate + UDP  (cytosol)
   Genes: YH_bin_27_GM001732

Alanine, aspartate and glutamate metabolism
1. Serine-pyruvate aminotransferase (SPTc), EC 2.6.1.51
   Pyruvate + L-Serine => L-Alanine + Hydroxypyruvate  (cytosol)

Phosphate and sulfur
1. Sulfite reductase  NADPH2 (SULR_1), EC 1.8.1.2
   3 H2O + Hydrogen sulfide + 3 NADP+ <=> 5 H+ + 3 NADPH + Sulfite  (cytosol)

Aminosugar metabolism
1. UDP-N-acetyl-D-glucosamine 2-epimerase (Hydrolysis) (UAG2EMA), EC 3.2.1.183, 5.1.3.14, 5.1.3.7
   H2O + UDP-N-acetyl-D-glucosamine <=> N-Acetyl-D-mannosamine + H+ + UDP  (cytosol)
   Genes: YH_bin_27_GM000300 or YH_bin_27_GM000497
2. UDP-N-acetylglucosamine 4-epimerase (UAG4Ei), EC 5.1.3.2, 5.1.3.7
   UDP-N-acetyl-D-glucosamine <=> UDP-N-acetyl-D-galactosamine  (cytosol)
   Genes: YH_bin_27_GM000300

Amino sugar and nucleotide sugar metabolism
1. UAGHD
   H+ + NADH + UDP-N-acetyl-3-O-(1-carboxyvinyl)-D-glucosamine => NAD+ + UDP-N-acetylmuramate  (cytosol)